# Glycolysis / Gluconeogenesis - Yersinia pestis Harbin35
KEGG pathway ypj00010
Organism: Yersinia pestis Harbin35 (Prokaryotes > Bacteria > Enterobacteria > Yersinia)
The steps and any description are KEGG's general ones. This genome's genes are matched to them by orthology.
Class: Metabolism > Carbohydrate metabolism

Glycolysis (Embden-Meyerhof pathway), glucose => pyruvate (module M00001, complete in this genome):
1) alpha-D-Glucose => alpha-D-Glucose 6-phosphate. ATP + alpha-D-Glucose <=> ADP + alpha-D-Glucose 6-phosphate (R01786, EC 2.7.1.2). Catalysed by glucokinase: glk (CH55_4102).
2) alpha-D-Glucose 6-phosphate <=> D-Fructose 6-phosphate (R13199, EC 5.3.1.9). Catalysed by glucose-6-phosphate isomerase: pgi (CH55_2842).
3) D-Fructose 6-phosphate => D-Fructose 1,6-bisphosphate. ATP + D-Fructose 6-phosphate <=> ADP + D-Fructose 1,6-bisphosphate (R00756, EC 2.7.1.11). Catalysed by 6-phosphofructokinase 1: pfkA (CH55_3038).
4) D-Fructose 1,6-bisphosphate <=> Glycerone phosphate + D-Glyceraldehyde 3-phosphate (R01068, EC 4.1.2.13). Catalysed by fructose-bisphosphate aldolase, class II: CH55_2640, fbaA (CH55_3620).
5) Glycerone phosphate <=> D-Glyceraldehyde 3-phosphate. D-Glyceraldehyde 3-phosphate <=> Glycerone phosphate (R01015, EC 5.3.1.1). Catalysed by triosephosphate isomerase (TIM): tpiA (CH55_3046).
6) D-Glyceraldehyde 3-phosphate <=> 3-Phospho-D-glyceroyl phosphate. D-Glyceraldehyde 3-phosphate + Orthophosphate + NAD+ <=> 3-Phospho-D-glyceroyl phosphate + NADH + H+ (R01061, EC 1.2.1.12). Catalysed by glyceraldehyde 3-phosphate dehydrogenase (phosphorylating): gap (CH55_581).
7) 3-Phospho-D-glyceroyl phosphate <=> 3-Phospho-D-glycerate. ATP + 3-Phospho-D-glycerate <=> ADP + 3-Phospho-D-glyceroyl phosphate (R01512, EC 2.7.2.3). Catalysed by phosphoglycerate kinase: CH55_3619.
8) 3-Phospho-D-glycerate <=> 2-Phospho-D-glycerate. 2-Phospho-D-glycerate <=> 3-Phospho-D-glycerate (R01518, EC 5.4.2.11, 5.4.2.12). Catalysed by 2,3-bisphosphoglycerate-dependent phosphoglycerate mutase: gpmA (CH55_3893); 2,3-bisphosphoglycerate-independent phosphoglycerate mutase: gpmI (CH55_3025); 2,3-bisphosphoglycerate-dependent phosphoglycerate mutase: CH55_2353.
9) 2-Phospho-D-glycerate <=> Phosphoenolpyruvate. 2-Phospho-D-glycerate <=> Phosphoenolpyruvate + H2O (R00658, EC 4.2.1.11). Catalysed by enolase 1/2/3: eno (CH55_1957).
10) Phosphoenolpyruvate => Pyruvate. ATP + Pyruvate <=> ADP + Phosphoenolpyruvate (R00200, EC 2.7.1.40). Catalysed by pyruvate kinase: pyk (CH55_468), pyk (CH55_672).

Gluconeogenesis, oxaloacetate => fructose-6P (module M00003, complete in this genome):
1) Oxaloacetate => Phosphoenolpyruvate. ATP + Oxaloacetate <=> ADP + Phosphoenolpyruvate + CO2 (R00341, EC 4.1.1.49). Catalysed by phosphoenolpyruvate carboxykinase (ATP): pckA (CH55_2881).
2) Phosphoenolpyruvate <=> 2-Phospho-D-glycerate. Reaction R00658 (eno), as in step 9 of module M00001.
3) 2-Phospho-D-glycerate <=> 3-Phospho-D-glycerate. Reaction R01518 (gpmA, gpmI, CH55_2353), as in step 8 of module M00001.
4) 3-Phospho-D-glycerate <=> 3-Phospho-D-glyceroyl phosphate. Reaction R01512 (CH55_3619), as in step 7 of module M00001.
5) 3-Phospho-D-glyceroyl phosphate <=> D-Glyceraldehyde 3-phosphate. Reaction R01061 (gap), as in step 6 of module M00001.
6) D-Glyceraldehyde 3-phosphate <=> Glycerone phosphate. Reaction R01015 (tpiA), as in step 5 of module M00001.
7) Glycerone phosphate + D-Glyceraldehyde 3-phosphate <=> D-Fructose 1,6-bisphosphate. Reaction R01068 (CH55_2640, fbaA), as in step 4 of module M00001.
8) D-Fructose 1,6-bisphosphate => D-Fructose 6-phosphate. D-Fructose 1,6-bisphosphate + H2O <=> D-Fructose 6-phosphate + Orthophosphate (R00762, EC 3.1.3.11). Catalysed by fructose-1,6-bisphosphatase II: glpX (CH55_3050); fructose-1,6-bisphosphatase I: CH55_3356.

Pyruvate oxidation, pyruvate => acetyl-CoA (module M00307, complete in this genome):
1) Pyruvate + Thiamin diphosphate => 2-(alpha-Hydroxyethyl)thiamine diphosphate. Pyruvate + Thiamin diphosphate <=> 2-(alpha-Hydroxyethyl)thiamine diphosphate + CO2 (R00014, EC 1.2.4.1). Catalysed by pyruvate dehydrogenase E1 component: aceE (CH55_2000).
2) 2-(alpha-Hydroxyethyl)thiamine diphosphate + Enzyme N6-(lipoyl)lysine <=> [Dihydrolipoyllysine-residue acetyltransferase] S-acetyldihydrolipoyllysine + Thiamin diphosphate (R03270, EC 1.2.4.1). Catalysed by pyruvate dehydrogenase E1 component: aceE.
3) [Dihydrolipoyllysine-residue acetyltransferase] S-acetyldihydrolipoyllysine <=> Acetyl-CoA + Enzyme N6-(dihydrolipoyl)lysine. Acetyl-CoA + Enzyme N6-(dihydrolipoyl)lysine <=> CoA + [Dihydrolipoyllysine-residue acetyltransferase] S-acetyldihydrolipoyllysine (R02569, EC 2.3.1.12). Catalysed by pyruvate dehydrogenase E2 component (dihydrolipoyllysine-residue acetyltransferase): aceF (CH55_1999).
* Alternative to steps 1-3: Pyruvate => Acetyl-CoA. Pyruvate + CoA + NAD+ <=> Acetyl-CoA + CO2 + NADH + H+ (R00209, EC 1.2.1.104). Catalysed by pyruvate dehydrogenase E1 component: aceE; dihydrolipoyl dehydrogenase: lpdA (CH55_1998), CH55_3088; pyruvate dehydrogenase E2 component (dihydrolipoyllysine-residue acetyltransferase): aceF. Alternatively: 2 Reduced ferredoxin + Acetyl-CoA + CO2 + 2 H+ <=> 2 Oxidized ferredoxin + Pyruvate + CoA (R01196, EC 1.2.7.1). Catalysed by pyruvate-ferredoxin/flavodoxin oxidoreductase: nifJ (CH55_410). Alternatively: Pyruvate + CoA + Oxidized flavodoxin <=> Acetyl-CoA + CO2 + Reduced flavodoxin (R10866, EC 1.2.8.1). Catalysed by pyruvate-ferredoxin/flavodoxin oxidoreductase: nifJ.
4) Enzyme N6-(dihydrolipoyl)lysine <=> Enzyme N6-(lipoyl)lysine. Enzyme N6-(dihydrolipoyl)lysine + NAD+ <=> Enzyme N6-(lipoyl)lysine + NADH + H+ (R07618, EC 1.8.1.4). Catalysed by dihydrolipoyl dehydrogenase: lpdA, CH55_3088.

Further reactions:
* alpha-D-Glucose <=> beta-D-Glucose (R01602, EC 5.1.3.3). Catalysed by aldose 1-epimerase: galM (CH55_3895).
* beta-D-Glucose => beta-D-Glucose 6-phosphate. ATP + beta-D-Glucose <=> ADP + beta-D-Glucose 6-phosphate (R01600, EC 2.7.1.2). Catalysed by glucokinase: glk.
* alpha-D-Glucose 6-phosphate <=> beta-D-Glucose 6-phosphate (R02739, EC 5.1.3.15, 5.3.1.9). Catalysed by glucose-6-phosphate 1-epimerase: CH55_582; glucose-6-phosphate isomerase: pgi.
* alpha-D-Glucose 6-phosphate <=> beta-D-Fructose 6-phosphate (R02740, EC 5.3.1.9). Catalysed by glucose-6-phosphate isomerase: pgi.
* Pyruvate <=> Phosphoenolpyruvate. ATP + Pyruvate + H2O <=> AMP + Phosphoenolpyruvate + Orthophosphate (R00199, EC 2.7.9.2). Catalysed by pyruvate, water dikinase: CH55_484, CH55_485.
* Acetate => Acetyl-CoA. ATP + Acetate + CoA <=> AMP + Diphosphate + Acetyl-CoA (R00235, EC 6.2.1.1). Catalysed by acetyl-CoA synthetase: acs (CH55_3510).
* Ethanol <=> Acetaldehyde. Ethanol + NAD+ <=> Acetaldehyde + NADH + H+ (R00754, EC 1.1.1.1). Catalysed by S-(hydroxymethyl)glutathione dehydrogenase / alcohol dehydrogenase: CH55_1035; acetaldehyde dehydrogenase / alcohol dehydrogenase: adhE (CH55_271); alcohol dehydrogenase: fucO (CH55_3437).
* D-Glucose 1-phosphate => alpha-D-Glucose. D-Glucose 1-phosphate + H2O <=> alpha-D-Glucose + Orthophosphate (R00947, EC 3.1.3.10). Catalysed by glucose-1-phosphatase: CH55_2429.
* D-Glucose 1-phosphate <=> alpha-D-Glucose 6-phosphate (R00959, EC 5.4.2.2). Catalysed by phosphoglucomutase: pgm (CH55_1485).
* D-Glucose => alpha-D-Glucose 6-phosphate. Protein N(pi)-phospho-L-histidine + D-Glucose <=> Protein histidine + alpha-D-Glucose 6-phosphate (R02738, EC 2.7.1.199). Catalysed by sugar PTS system EIIA component: crr (CH55_4078); glucose PTS system EIICB or EIICBA component: ptsG (CH55_184).
* Salicin => Salicin 6-phosphate. Protein N(pi)-phospho-L-histidine + Salicin <=> Protein histidine + Salicin 6-phosphate (R04394, EC 2.7.1.-). Catalysed by sugar PTS system EIIA component: crr.
* Salicin 6-phosphate => beta-D-Glucose 6-phosphate. Salicin 6-phosphate + H2O <=> Salicyl alcohol + beta-D-Glucose 6-phosphate (R05134, EC 3.2.1.86). Catalysed by 6-phospho-beta-glucosidase: CH55_2909; 6-phospho-beta-glucosidase: CH55_1293.
* Arbutin => Arbutin 6-phosphate. Protein N(pi)-phospho-L-histidine + Arbutin <=> Protein histidine + Arbutin 6-phosphate (R05132, EC 2.7.1.-). Catalysed by sugar PTS system EIIA component: crr.
* Arbutin 6-phosphate => beta-D-Glucose 6-phosphate. Arbutin 6-phosphate + H2O <=> Hydroquinone + beta-D-Glucose 6-phosphate (R05133, EC 3.2.1.86). Catalysed by 6-phospho-beta-glucosidase: CH55_2909; 6-phospho-beta-glucosidase: CH55_1293.

Modules complete in this genome:
* Glycolysis, core module involving three-carbon compounds (M00002)
* Gluconeogenesis, oxaloacetate => fructose-6P (M00003)
* Glycolysis (Embden-Meyerhof pathway), glucose => pyruvate (M00001)
* Pyruvate oxidation, pyruvate => acetyl-CoA (M00307)
